One subsystem of faecalibacterium_taiwanense (brovolia/bacmodel), a genome-scale metabolic model of Faecalibacterium taiwanense: 5 reactions and 7 genes.

1. hydrogen-carbonate:L-glutamine amido-ligase (ADP-forming, carbamate-phosphorylating), EC 6.3.5.5
   H2O + 2 ATP + L-Glutamine + H2CO3 -> Phosphate + 2 H+ + 2 ADP + L-Glutamate + Carbamoylphosphate  (cytosol)
   Genes: scaffold8_size144476_6 and scaffold8_size144476_7

2. Carbamoyl-phosphate:L-ornithine carbamoyltransferase, EC 2.1.3.3
   Carbamoylphosphate + Ornithine -> Phosphate + H+ + Citrulline  (cytosol)
   Genes: scaffold4_size319973_262 or scaffold5_size311984_228

3. L-Citrulline:L-aspartate ligase (AMP-forming), EC 6.3.4.5
   ATP + L-Aspartate + Citrulline -> PPi + 2 H+ + AMP + L-Argininosuccinate  (cytosol)
   Genes: scaffold1_size448814_372 or scaffold4_size319973_268

4. 2-(Nomega-L-arginino)succinate arginine-lyase (fumarate-forming), EC 4.3.2.1
   L-Argininosuccinate <-> Fumarate + L-Arginine  (cytosol)
   Genes: scaffold4_size319973_267

5. rxn07456, EC 6.3.5.5
   2 ATP + NH3 + H2CO3 -> Phosphate + 2 H+ + 2 ADP + Carbamoylphosphate  (cytosol)
   Genes: scaffold8_size144476_6 and scaffold8_size144476_7

Subsystem: L-arginine biosynthesis IV (archaebacteria)